Leaf129 (apachecolab/GEM-Generation-Pipeline): Pentose phosphate pathway
Organism: an organism or community that the file does not name
22 reactions and 25 genes.

1. 2-dehydro-D-gluconate reductase (NADPH) (2DGLCNRy), EC 1.1.1.215
   2-Dehydro-D-gluconate + H+ + Nicotinamide adenine dinucleotide phosphate - reduced → D-Gluconate + Nicotinamide adenine dinucleotide phosphate  (cytosol)
   Genes: WP_056842585.1 or WP_056844169.1
   Rhea 16653, 16654; KEGG R01739; MetaNetX MNXR94784

2. Gluconokinase (GNK), EC 2.7.1.12
   ATP + D-Gluconate → 6-Phospho-D-gluconate + ADP + H+  (cytosol)
   Genes: WP_056842756.1
   Rhea 19433, 19434; KEGG R01737; MetaNetX MNXR100390

3. 6-phosphogluconate dehydratase (EDD), EC 4.2.1.12
   6-Phospho-D-gluconate → 2-Dehydro-3-deoxy-D-gluconate 6-phosphate + H_2O  (cytosol)
   Genes: WP_056844959.1
   Rhea 17277, 17278; KEGG R02036; MetaNetX MNXR97898

4. 2-dehydro-3-deoxy-phosphogluconate aldolase (EDA), EC 4.1.2.14, 4.1.2.55
   2-Dehydro-3-deoxy-D-gluconate 6-phosphate → Glyceraldehyde 3-phosphate + Pyruvate  (cytosol)
   Genes: WP_177331311.1
   Rhea 17089, 17090; MetaNetX MNXR153443

5. Transaldolase (TALA), EC 2.2.1.2
   Glyceraldehyde 3-phosphate + Sedoheptulose 7-phosphate ⇌ D-Erythrose 4-phosphate + D-Fructose 6-phosphate  (cytosol)
   Genes: WP_049859975.1
   Rhea 17053, 17054; MetaNetX MNXR146501

6. Transketolase (TKT2), EC 2.2.1.1
   D-Erythrose 4-phosphate + D-Xylulose 5-phosphate ⇌ D-Fructose 6-phosphate + Glyceraldehyde 3-phosphate  (cytosol)
   Genes: WP_049861423.1 or WP_056842543.1
   Rhea 27626, 27627; MetaNetX MNXR146555

7. Transketolase (TKT1), EC 2.2.1.1
   Alpha-D-Ribose 5-phosphate + D-Xylulose 5-phosphate ⇌ Glyceraldehyde 3-phosphate + Sedoheptulose 7-phosphate  (cytosol)
   Genes: WP_049861423.1 or WP_056842543.1
   MetaNetX MNXR104868

8. Hydrolysis of glycylphenylalanine (GLYPHEHYc), EC 3.4.11.2
   Glycylphenylalanine + H_2O → Glycine + L-Phenylalanine  (cytosol)
   Genes: WP_049861829.1 or WP_056843144.1
   MetaNetX MNXR152180

9. 6-phosphogluconolactonase (PGL), EC 3.1.1.31
   6-phospho-D-glucono-1,5-lactone + H_2O → 6-Phospho-D-gluconate + H+  (cytosol)
   Genes: WP_049861854.1 or WP_056842780.1 or WP_056843630.1
   Rhea 12556, 12557; KEGG R02035; MetaNetX MNXR188641

10. Phosphogluconate dehydrogenase (GND), EC 1.1.1.351, 1.1.1.44
   6-Phospho-D-gluconate + Nicotinamide adenine dinucleotide phosphate → CO_2 + Nicotinamide adenine dinucleotide phosphate - reduced + D-Ribulose 5-phosphate  (cytosol)
   Genes: WP_049860158.1
   Rhea 10116, 10117; KEGG R01528; MetaNetX MNXR100389

11. Ribulose 5-phosphate 3-epimerase (RPE), EC 5.1.3.1
   D-Ribulose 5-phosphate ⇌ D-Xylulose 5-phosphate  (cytosol)
   Genes: WP_056845321.1
   Rhea 13677, 13678; KEGG R01529; MetaNetX MNXR104083

12. Ribose-5-phosphate isomerase (RPI), EC 5.3.1.6
   Alpha-D-Ribose 5-phosphate ⇌ D-Ribulose 5-phosphate  (cytosol)
   Genes: WP_056844558.1
   KEGG R01056; MetaNetX MNXR189850

13. 5-dehydro-D-gluconate reductase (5DGLCNR), EC 1.1.1.69
   5-Dehydro-D-gluconate + H+ + Nicotinamide adenine dinucleotide phosphate - reduced → D-Gluconate + Nicotinamide adenine dinucleotide phosphate  (cytosol)
   Rhea 23936, 23937; KEGG R01740; MetaNetX MNXR95065

14. Beta-D-Glucose-6-phosphate NADP+ 1-oxoreductase (G6PBDH), EC 1.1.1.363, 1.1.1.49
   Beta D glucose 6 phosphate + Nicotinamide adenine dinucleotide phosphate → 6-phospho-D-glucono-1,5-lactone + H+ + Nicotinamide adenine dinucleotide phosphate - reduced  (cytosol)
   Genes: WP_056842539.1 or WP_056844964.1
   KEGG R02736; MetaNetX MNXR191105

15. Glucose 6-phosphate dehydrogenase (G6PDH2r), EC 1.1.1.363, 1.1.1.49
   D-Glucose 6-phosphate + Nicotinamide adenine dinucleotide phosphate ⇌ 6-phospho-D-glucono-1,5-lactone + H+ + Nicotinamide adenine dinucleotide phosphate - reduced  (cytosol)
   Genes: WP_056842539.1 or WP_056844964.1
   Rhea 15841, 15842; KEGG R00835; MetaNetX MNXR192434

16. Glucose dehydrogenase (ubiquinone-8 as acceptor) (periplasm) (GLCDpp)
   D-Glucose [periplasm] + H_2O [periplasm] + Ubiquinone-8 [cytosol] → D-Gluconate [periplasm] + H+ [periplasm] + Ubiquinol-8 [cytosol]
   Genes: WP_056842720.1 or WP_056843906.1
   MetaNetX MNXR100177

17. L-idonate 5-dehydrogenase (IDOND), EC 1.1.1.264, 1.1.1.366
   5-Dehydro-D-gluconate + H+ + Nicotinamide adenine dinucleotide - reduced ⇌ L-Idonate + Nicotinamide adenine dinucleotide  (cytosol)
   Rhea 21172, 21173; KEGG R05683; MetaNetX MNXR100801

18. Phosphopentomutase (PPM), EC 5.4.2.2, 5.4.2.7
   Alpha-D-Ribose 1-phosphate ⇌ Alpha-D-Ribose 5-phosphate  (cytosol)
   Genes: WP_056842873.1 or WP_236707125.1
   KEGG R01057; MetaNetX MNXR189820

19. Phosphoribosylpyrophosphate synthetase (PRPPS), EC 2.7.6.1
   ATP + Alpha-D-Ribose 5-phosphate ⇌ AMP + H+ + 5-Phospho-alpha-D-ribose 1-diphosphate  (cytosol)
   Genes: WP_043192909.1
   KEGG R01049; MetaNetX MNXR189826

20. Phosphopentomutase 2 (deoxyribose) (PPM2), EC 5.4.2.7
   2-Deoxy-D-ribose 1-phosphate ⇌ 2-Deoxy-D-ribose 5-phosphate  (cytosol)
   Rhea 25205, 25206; KEGG R02749; MetaNetX MNXR146101

21. Deoxyribose-phosphate aldolase (DRPA), EC 4.1.2.4
   2-Deoxy-D-ribose 5-phosphate → Acetaldehyde + Glyceraldehyde 3-phosphate  (cytosol)
   Genes: WP_056842988.1
   Rhea 12821, 12822; MetaNetX MNXR153400

22. Ribokinase (RBK), EC 2.7.1.15
   ATP + D-Ribose → ADP + H+ + Alpha-D-Ribose 5-phosphate  (cytosol)
   Genes: WP_056843050.1
   KEGG R01051; MetaNetX MNXR189840